AGORA2 Enterococcus faecium UAA1023: Starch and sucrose metabolism
Organism: Enterococcus faecium UAA1023
9 reactions and 12 genes.

1. 1,4-beta-D-Glucan glucohydrolase, EC 3.2.1.21
   cellobiose + H2O -> 2 D-glucose  (cytosol)
   Genes: U9U_RS12620 or U9U_RS05460 or U9U_RS12395 or U9U_RS09615 or U9U_RS17810

2. beta-glucosidase (methyl-alpha-D-glucoside), EC 3.2.1.21
   H2O + alpha-Methyl-D-glucoside <-> D-glucose + methanol  (cytosol)
   Genes: U9U_RS12620 or U9U_RS17810 or U9U_RS12395 or U9U_RS05460 or U9U_RS09615

3. beta-glucosidase, EC 3.2.1.21
   H2O + beta-Methylglucoside <-> D-glucose + methanol  (cytosol)
   Genes: U9U_RS17810 or U9U_RS09615 or U9U_RS05460 or U9U_RS12395 or U9U_RS12620

4. Maltose phosphorylase, EC 2.4.1.8
   Maltose + phosphate <-> beta D-Glucose 1-phosphate + D-glucose  (cytosol)
   Genes: (U9U_RS10020 or U9U_RS08405 or U9U_RS06680) and (U9U_RS08405 or U9U_RS10020 or U9U_RS06680)

5. alpha,alpha-Trehalose:orthophosphate beta-D-glucosyltransferase, EC 2.4.1.64
   phosphate + Trehalose <-> beta D-Glucose 1-phosphate + D-glucose  (cytosol)
   Genes: (U9U_RS06680 or U9U_RS10020 or U9U_RS08405) and (U9U_RS06680 or U9U_RS08405 or U9U_RS10020)

6. Alpha-Glucosidase, EC 3.2.1.20
   H2O + Maltose -> 2 D-glucose  (cytosol)
   Genes: U9U_RS16145

7. maltose-6-phosphate hydrolase, EC 3.2.1.122
   H2O + Maltose 6-phosphate -> D-Glucose 6-phosphate + D-glucose  (cytosol)
   Genes: U9U_RS17935

8. maltose O-acetyltransferase, EC 2.3.1.79
   Acetyl-CoA + Maltose <-> Acetyl-maltose + CoA  (cytosol)
   Genes: U9U_RS04680

9. trehalose-6-phosphate hydrolase, EC 3.2.1.93
   H2O + alpha,alpha-Trehalose 6-phosphate -> D-Glucose 6-phosphate + D-glucose  (cytosol)
   Genes: U9U_RS10210

Genes: U9U_RS12620, U9U_RS05460, U9U_RS12395, U9U_RS09615, U9U_RS17810, U9U_RS16145, U9U_RS17935, U9U_RS04680, U9U_RS10020, U9U_RS08405, U9U_RS06680, U9U_RS10210